One subsystem of Lactobacillus salivarius NIAS840 (Tjmoutinho/Lactobacillus), a genome-scale metabolic model of Ligilactobacillus salivarius NIAS840: 8 reactions and 8 genes.
The model file names no subsystems; reactions are grouped by the subsystem or pathway that their identifiers have in BiGG, VMH, KEGG or MetaCyc, so a group may be only a fragment of its pathway.

1. ATP:(R)-mevalonate 5-phosphotransferase, EC 2.7.1.36
   ATP + Mevalonic acid ⇌ ADP + H+ + 5-phosphomevalonate  (cytosol)
   Genes: 1029822_._3_._peg_._1134 or 1029822_._3_._peg_._435

2. ATP:(R)-5-phosphomevalonate phosphotransferase, EC 2.7.4.2
   ATP + H+ + 5-phosphomevalonate ⇌ ADP + 5-diphosphomevalonate  (cytosol)
   Genes: 1029822_._3_._peg_._1132

3. ATP:(R)-5-diphosphomevalonate carboxy-lyase (adding ATP; isopentenyl-diphosphate-forming), EC 4.1.1.33
   ATP + 5-diphosphomevalonate → ADP + Phosphate + CO2 + Isopentenyldiphosphate  (cytosol)
   Genes: 1029822_._3_._peg_._1133

4. Isopentenyl-diphosphate delta3-delta2-isomerase, EC 5.3.3.2
   Isopentenyldiphosphate ⇌ DMAPP  (cytosol)
   Genes: 1029822_._3_._peg_._1131

5. Dimethylallyl-diphosphate:isopentenyl-diphosphate, EC 2.5.1.1
   Isopentenyldiphosphate + DMAPP → PPi + H+ + Geranyldiphosphate  (cytosol)
   Genes: 1029822_._3_._peg_._937

6. Geranyl-diphosphate:isopentenyl-diphosphate geranyltrans-transferase, EC 2.5.1.10
   Isopentenyldiphosphate + Geranyldiphosphate → PPi + H+ + Farnesyldiphosphate  (cytosol)
   Genes: 1029822_._3_._peg_._937 or 1029822_._3_._peg_._937

7. Undecaprenyl diphosphate synthase, EC 2.5.1.31
   8 Isopentenyldiphosphate + Farnesyldiphosphate ⇌ 8 PPi + 8 H+ + Bactoprenyl diphosphate  (cytosol)
   Genes: 1029822_._3_._peg_._964

8. (R)-Mevalonate:NAD+ oxidoreductase (CoA-acetylating), EC 1.1.1.88
   2 NAD + CoA + Mevalonic acid ⇌ 2 NADH + 2 H+ + HMG-CoA  (cytosol)
   Genes: 1029822_._3_._peg_._62

Subsystem: Terpenoid backbone biosynthesis